2-Acyl-sn-glycero-3-phosphoglycerol (n-C12:0) metabolism (SMP0692008)

Organism: Bacteroides cellulosilyticus DSM 14838
Category: Metabolite Pathway / Metabolic
Propagated by homology from SMP0653530

Summary:
The metabolism of 1-Acyl-sn-glycero-3-phosphoethanolamine compounds represents a tightly coordinated sequence of biosynthetic and degradative processes that connect lipid metabolism with central carbon pathways such as glycolysis. The pathway typically begins with the formation of glycerol 3-phosphate, generated through the NADPH-dependent reduction of dihydroxyacetone phosphate (DHAP) by glycerol-3-phosphate dehydrogenase, linking the lipid pathway to glycolytic intermediates. This glycerol 3-phosphate then serves as a foundational scaffold for phospholipid biosynthesis. In the first acylation step, glycerol-3-phosphate acyltransferase transfers an acyl group from a corresponding acyl-CoA (such as lauroyl-, myristoyl-, or palmitoyl-CoA) to the sn-1 position, producing a lysophosphatidic acid (LysoPA) species. A second acyl chain, typically unsaturated, is added at the sn-2 position by 1-acylglycerol-3-phosphate O-acyltransferase, forming a fully acylated phosphatidic acid (PA). This PA is then activated by CDP-diglyceride synthetase using cytidine triphosphate (CTP) to yield CDP-diacylglycerol (CDP-DG), a key intermediate in the biosynthesis of phospholipids. Through the action of phosphatidylserine synthase, L-serine is incorporated to form phosphatidylserine (PS), which is subsequently decarboxylated by phosphatidylserine decarboxylase to produce phosphatidylethanolamine (PE). This PE can then undergo N-acylation of its ethanolamine headgroup, catalyzed by phospholipase A1, which transfers an additional acyl group (often saturated) from an acyl-CoA to form 1-Acyl-sn-glycero-3-phosphoethanolamine (N-acyl-PE). At this point, the N-acyl-PE molecule may function as a membrane-associated signaling or structural lipid. However, it can also be routed back into central metabolism. Glycerophosphoryl diester phosphodiesterase hydrolyzes the compound to yield 1-acyl-sn-glycerol 3-phosphate, ethanolamine, and a proton. The liberated ethanolamine is further catabolized by ethanolamine ammonia-lyase, which converts it into acetaldehyde and ammonia. Acetaldehyde is then oxidized by acetaldehyde dehydrogenase in the presence of NAD⁺ and Coenzyme A to form acetyl-CoA, a core metabolic intermediate that feeds directly into the TCA cycle or glycolysis via the acetyl-CoA.